One subsystem of SRR9275282.asm1 (Gibbons-Lab/2021_microbiome_course_data), a genome-scale metabolic model of an organism or community that the file does not name: 6 reactions and 5 genes.
The model file names no subsystems; reactions are grouped by the subsystem or pathway that their identifiers have in BiGG, VMH, KEGG or MetaCyc, so a group may be only a fragment of its pathway.

1. Galactose-6-phosphate isomerase
   D-Galactose 6-phosphate <=> D-Tagatose 6-phosphate  (cytosol)
   Genes: k141_183_119

2. CT6PT
   CTP + D-Tagatose 6-phosphate => CDP + H+ + D-Tagatose 1,6-biphosphate  (cytosol)
   Genes: k141_148_84

3. UT6PT
   D-Tagatose 6-phosphate + UTP => H+ + D-Tagatose 1,6-biphosphate + UDP  (cytosol)
   Genes: k141_148_84

4. Aldose 1-epimerase (galactose), EC 5.1.3.3
   Beta D-Galactose => D-Galactose  (cytosol)
   Genes: k141_166_39 or k141_183_129

5. Galactose 1 phosphate uridylyltransferase, EC 2.7.7.10, 2.7.7.64
   Alpha-D-Galactose 1-phosphate + H+ + UTP <=> Diphosphate + UDPgalactose  (cytosol)

6. Raffinose galactohydrolase, EC 3.2.1.22
   H2O + Raffinose => D-Galactose + Sucrose  (cytosol)
   Genes: k141_173_23

Genes: k141_148_84, k141_183_119, k141_166_39, k141_183_129, k141_173_23

Subsystem: Galactose metabolism